One subsystem of Model Exported from COBRA Toolbox (emilpaulitz/PCM), a genome-scale metabolic model of an organism or community that the file does not name: 6 reactions and 9 genes.

1. 1-deoxy-D-xylulose-5-phosphate_isomeroreductase, EC 1.1.1.267
   NADP+ + 2-C-Methyl-D-erythritol_4-phosphate ⇌ NADPH + H+, proton + 1-Deoxy-D-xylulose_5-phosphate  (chloroplast)
   Genes: DXR or lcl_NC_015440.3_prot_NP_001234553.2_2622

2. 1-deoxy-D-xylulose-5-phosphate_synthase, EC 2.2.1.7
   Pyruvate + H+, proton + Glyceraldehyde 3-phosphate → CO2, carbon dioxide + 1-Deoxy-D-xylulose_5-phosphate  (chloroplast)
   Genes: dxs2 or lcl_NC_015438.3_prot_NP_001234672.1_1430

3. 2-C-methyl-D-erythritol 4-phosphate cytidylyltransferase, EC 2.7.7.60
   Cytidine triphosphate + H+, proton + 2-C-Methyl-D-erythritol_4-phosphate ⇌ Diphosphate, Pyrophosphate + 4-Cytidine_5-diphospho-2-C-methyl-D-erythritol  (chloroplast)
   Genes: LOC101251334

4. CDP-ME_kinase, EC 2.7.1.148
   Adenosine 5-triphosphate + 4-Cytidine_5-diphospho-2-C-methyl-D-erythritol → Adenosine 5-diphosphate + H+, proton + 2-Phospho-4-cytidine_5-diphospho-2-C-methyl-D-erythritol  (chloroplast)
   Genes: LOC543658

5. (E)-4-hydroxy-3-methylbut-2-enyl-diphosphate synthase, EC 1.17.7.1
   H+, proton + 2 Reduced ferredoxin + 2-C-Methyl-D-erythritol 2 4-cyclodiphosphate → H2O, water + 2 Oxidized ferredoxin + [PR0101] 1-Hydroxy-2-methyl-2-butenyl_4-diphosphate  (chloroplast)
   Genes: HDS or lcl_NC_015448.3_prot_NP_001234648.1_2105 or lcl_NC_015448.3_prot_NP_001332792.1_2104

6. dimethylallyltranstransferase_d0, EC 2.5.1.1
   [PR0101] Isopentenyl_diphosphate + Dimethylallyl_diphosphate → Diphosphate, Pyrophosphate + Geranyl_diphosphate  (chloroplast)

Genes: dxs2, lcl_NC_015438.3_prot_NP_001234672.1_1430, DXR, lcl_NC_015440.3_prot_NP_001234553.2_2622, LOC101251334, LOC543658, HDS, lcl_NC_015448.3_prot_NP_001234648.1_2105, lcl_NC_015448.3_prot_NP_001332792.1_2104

Subsystem: terpenoid backbone biosynthesis, MEP/DOXP pathway